One subsystem of Model Exported from COBRA Toolbox (emilpaulitz/PCM), a genome-scale metabolic model of an organism or community that the file does not name: 4 reactions and 3 genes.

reaction | equation | compartment | EC | gene rule | PMID
(2R,3S)-3-methylmalate:NAD+ oxidoreductase | Nicotinamide adenine dinucleotide - reduced + CO2, carbon dioxide + 2 H+, proton + 2-Oxobutanoate <=> Nicotinamide adenine dinucleotide + D-erythro-3-Methylmalate | chloroplast | 1.1.1.85 | At1g31180 or At1g80560 or At5g14200 | -
(R)-2-methylmalate hydro-lyase (2-methylmaleate-forming) | (R)-2-Methylmalate => H2O, water + 2-Methylmaleate | chloroplast | 4.2.1.35 | - | -
2-methylmaleate hydratase; | H2O, water + 2-Methylmaleate => D-erythro-3-Methylmalate | chloroplast | 4.2.1.35 | - | -
rxn05109 | H2O, water + Pyruvate + [FA0705] CoA 2:0 [Acetyl coenzyme A] + H+, proton => Coenzyme A + (R)-2-Methylmalate | chloroplast | 2.3.3.21 | - | -

Subsystem: C5-Branched dibasic acid metabolism